One subsystem of AGORA 1.03 Afipia birgiae 34632, a genome-scale metabolic model of Afipia birgiae 34632: 17 reactions and 11 genes.

1. L-aspartate oxidase, EC 1.4.3.16, 1.4.3.2
   L-aspartate(1-) + H2O + O2 -> Hydrogen peroxide + Ammonium + Oxaloacetate  (cytosol)
   Genes: g.25402.CDS.3879

2. L-aspartate oxidase, EC 1.5.99
   L-aspartate(1-) + Fumarate -> H+ + Iminoaspartate + Succinate  (cytosol)

3. quinolinate synthase, EC 2.5.1.72
   Dihydroxyacetone phosphate + Iminoaspartate -> 2 H2O + phosphate + quinolinate(2-)  (cytosol)
   Genes: 1197906.5.peg.3541

4. Nicotinate-Nucleotide Diphosphorylase (Carboxylating), EC 2.4.2.19
   2 H+ + 5-Phospho-alpha-D-ribose 1-diphosphate + quinolinate(2-) -> CO2 + Nicotinate D-ribonucleotide + Diphosphate  (cytosol)
   Genes: 1197906.5.peg.3543

5. Nicotinate-Nucleotide Adenylyltransferase, EC 2.7.7.1, 2.7.7.18
   ATP + H+ + Nicotinate D-ribonucleotide -> Deamino-NAD+ + Diphosphate  (cytosol)
   Genes: 1197906.5.peg.4343

6. NAD synthase (nh3), EC 6.3.1.5, 6.3.5.1
   ATP + Deamino-NAD+ + Ammonium -> AMP + H+ + NAD+ + Diphosphate  (cytosol)
   Genes: 1197906.5.peg.2675

7. NAD Synthase (Glutamine-Hydrolysing), EC 6.3.5.1
   ATP + Deamino-NAD+ + L-glutamine + H2O -> AMP + L-glutamate(1-) + H+ + NAD+ + Diphosphate  (cytosol)
   Genes: g.25402.CDS.2088

8. Nicotinate-nucleotide dimethylbenzimidazole phosphoribosyltransferase, EC 2.4.2.21
   5,6-Dimethylbenzimidazole + Nicotinate D-ribonucleotide -> N1-(5-Phospho-alpha-D-ribosyl)-5,6-dimethylbenzimidazole + H+ + Nicotinate  (cytosol)
   Genes: unknown gene

9. NAPRTase, EC 2.4.2.11
   H+ + Nicotinate + 5-Phospho-alpha-D-ribose 1-diphosphate -> Nicotinate D-ribonucleotide + Diphosphate  (cytosol)
   Genes: g.25402.CDS.1197

10. L-aspartate oxidase, EC 1.4.3.16
   L-aspartate(1-) + O2 -> Hydrogen peroxide + H+ + Iminoaspartate  (cytosol)
   Genes: g.25402.CDS.3879

11. L-aspartate oxidase
   L-aspartate(1-) + FMN -> Reduced FMN + H+ + Iminoaspartate  (cytosol)
   Genes: 1197906.5.peg.3542

12. NAD Kinase, EC 2.7.1.23
   ATP + NAD+ -> ADP + H+ + NADP+  (cytosol)
   Genes: g.25402.CDS.1539

13. NAD kinase (dTTP), EC 2.7.1.23
   dTTP + NAD+ -> dTDP + H+ + NADP+  (cytosol)
   Genes: g.25402.CDS.1539

14. NAD Nucleosidase, EC 3.2.2.5, 3.2.2.6, 3.5.1.-
   H2O + NAD+ -> ADPribose + H+ + Nicotinamide  (cytosol)

15. nicotinamidase, EC 3.5.1.19
   H2O + Nicotinamide -> Nicotinate + Ammonium  (cytosol)

16. nicotinamide-nucleotide adenylyltransferase, EC 2.7.7.1, 2.7.7.18
   ATP + H+ + NMN -> NAD+ + Diphosphate  (cytosol)
   Genes: g.25402.CDS.4433

17. NMN phosphatase
   ADP + H+ + NMN -> ATP + N-Ribosylnicotinamide  (cytosol)
   Genes: g.25402.CDS.310

Subsystem: NAD metabolism